AGORA2 Staphylococcus aureus M0171: Pyrimidine catabolism
Organism: Staphylococcus aureus M0171
10 reactions and 4 genes.

- dCMP + Water + proton <=> dUMP + Ammonium in the cytosol. DCMP Deaminase (EC 3.5.4.12), encoded by B953_RS14970.
- dUMP + Water => Deoxyuridine + hydrogenphosphate in the cytosol. 5-Nucleotidase (dUMP) (EC 3.1.3.5, 3.1.3.89), encoded by B953_RS07125.
- Water + UMP => hydrogenphosphate + Uridine in the cytosol. 5-Nucleotidase (UMP) (EC 3.1.3.5), encoded by B953_RS07125.
- hydrogenphosphate + Uridine <=> alpha-D-Ribose 1-phosphate + uracil in the cytosol. Pyrimidine-Nucleoside Phosphorylase (Uracil) (EC 2.4.2.2, 2.4.2.3), encoded by B953_RS17755.
- cytosine + alpha-D-Ribose 1-phosphate <=> Cytidine + hydrogenphosphate in the cytosol. pyrimidine nucleoside phosphorylase cytosine (EC 2.4.2.2), encoded by B953_RS17755.
- Cytidine + Water + proton => Ammonium + Uridine in the cytosol. Cytidine Deaminase (EC 3.5.4.5), encoded by B953_RS14870.
- dCMP + Water => Deoxycytidine + hydrogenphosphate in the cytosol. 5-Nucleotidase (dCMP) (EC 3.1.3.5, 3.1.3.89), encoded by B953_RS07125.
- Deoxycytidine + Water + proton => Deoxyuridine + Ammonium in the cytosol. Deoxycytidine Deaminase (EC 3.5.4.5), encoded by B953_RS14870.
- CMP + Water => Cytidine + hydrogenphosphate in the cytosol. 5-Nucleotidase (CMP) (EC 3.1.3.5, 3.1.3.91), encoded by B953_RS07125.
- dTMP + Water => hydrogenphosphate + Thymidine in the cytosol. 5-Nucleotidase (dTMP) (EC 3.1.3.35, 3.1.3.5, 3.1.3.89), encoded by B953_RS07125.

Genes: B953_RS14870, B953_RS14970, B953_RS07125, B953_RS17755